# De Novo Triacylglycerol Biosynthesis TG(10:0/19:0/i-24:0) (SMP0108693, PW109735)

Organism: Bos taurus
Category: Metabolic

## Description
A triglyceride (TG, triacylglycerol, TAG, or triacylglyceride) is an ester derived from glycerol and three fatty acids. Triglycerides are the main constituents of body fat in humans and other animals, as well as vegetable fat. They are also present in the blood to enable the bidirectional transference of adipose fat and blood glucose from the liver, and are a major component of human skin oils (Wikipedia). De novo biosynthesis of triglycerides is also known as the phosphatidic acid pathway, and it is mainly associated with the liver and adipose tissue. All membrane-localized enzymes are coloured dark green in the image. First, dihydroxyacetone phosphate (or glycerone phosphate) from glycolysis is used by the cytosolic enzyme glycerol-3-phosphate dehydrogenase [NAD(+)] to synthesize sn-glycerol 3-phosphate. Second, the mitochondrial outer membrane enzyme glycerol-3-phosphate acyltransferase esterifies an acyl-group to the sn-1 position of sn-glycerol 3-phosphate to form 1-acyl-sn-glycerol 3-phosphate (lysophosphatidic acid or LPA). The next three steps are localized to the endoplasmic reticulum membrane. The enzyme 1-acyl-sn-glycerol-3-phosphate acyltransferase converts LPA into phosphatidic acid (1,2-diacyl-sn-glycerol 3-phosphate) by esterifying an acyl-group to the sn-2 position of the glycerol backbone. Next, magnesium-dependent phosphatidate phosphatase catalyzes the conversion of phosphatidic acid into diacylglycerol. Last, the enzyme diacylglycerol O-acyltransferase synthesizes triacylglycerol from diacylglycerol and a fatty acyl-CoA.

## Steps
1. NADH + Dihydroxyacetone phosphate + Hydrogen Ion => NAD + Glycerol 3-phosphate; catalyst: Glycerol-3-phosphate dehydrogenase [NAD(+)], cytoplasmic (GPD1)
2. Decanoyl-CoA + Glycerol 3-phosphate => Coenzyme A + LPA(10:0/0:0); catalyst: Dihydroxyacetone phosphate acyltransferase (GNPAT)
3. Transport: LPA(10:0/0:0) [Mitochondrial Outer Membrane] => LPA(10:0/0:0) [Endoplasmic Reticulum Membrane]
4. Nonadecanoyl-CoA + LPA(10:0/0:0) => Coenzyme A + PA(10:0/19:0); catalyst: 1-acyl-sn-glycerol-3-phosphate acyltransferase alpha (AGPAT1)
5. Water + PA(10:0/19:0) => Phosphate + DG(10:0/19:0/0:0); catalyst: Lipin 1 (LPIN1)
6. Isotetracosanoyl-CoA + DG(10:0/19:0/0:0) => Coenzyme A + TG(10:0/19:0/i-24:0); catalyst: Diacylglycerol O-acyltransferase 1 (DGAT1)

## Linked pathways
Glycolysis via Dihydroxyacetone phosphate

## Proteins
Glycerol-3-phosphate dehydrogenase [NAD(+)], cytoplasmic (GPD1, Q5EA88); Dihydroxyacetone phosphate acyltransferase (GNPAT, A4IF87); Lipin 1 (LPIN1, E1BPE8); Diacylglycerol O-acyltransferase 1 (DGAT1, Q8MK44); 1-acyl-sn-glycerol-3-phosphate acyltransferase alpha (AGPAT1, Q95JH2)

## Metabolites
Coenzyme A; DG(10:0/19:0/0:0); Decanoyl-CoA; Dihydroxyacetone phosphate; Glycerol 3-phosphate; Hydrogen Ion; Isotetracosanoyl-CoA; LPA(10:0/0:0); NAD; NADH; Nonadecanoyl-CoA; PA(10:0/19:0); Phosphate; TG(10:0/19:0/i-24:0); Water